Peptidoglycan biosynthesis - Enterobacter hormaechei subsp. steigerwaltii
KEGG pathway ecly00550
Organism: Enterobacter hormaechei subsp. steigerwaltii (Prokaryotes > Bacteria > Enterobacteria > Enterobacter)
The steps and any description are KEGG's general ones. This genome's genes are matched to them by orthology.
Class: Metabolism > Glycan biosynthesis and metabolism

Peptidoglycan is a macromolecule made of long aminosugar strands cross-linked by short peptides. It forms the cell wall in bacteria surrounding the cytoplasmic membrane. The glycan strands are typically comprised of repeating N-acetylglucosamine (GlcNAc) and N-acetylmuramic acid (MurNAc) disaccharides. Each MurNAc is linked to a peptide of three to five amino acid residues. Disaccharide subunits are first assembled on the cytoplasmic side of the bacterial membrane on a polyisoprenoid anchor (lipid I and II). Polymerization of disaccharide subunits by transglycosylases and cross-linking of glycan strands by transpeptidases occur on the other side of the membrane. Bacterial cell wall biosynthesis inhibitors form a major class of antibiotics.

## Reactions
* UDP-N-acetyl-alpha-D-glucosamine => UDP-N-acetyl-3-(1-carboxyvinyl)-D-glucosamine. Phosphoenolpyruvate + UDP-N-acetyl-alpha-D-glucosamine <=> UDP-N-acetyl-3-(1-carboxyvinyl)-D-glucosamine + Orthophosphate (R00660, EC 2.5.1.7). Catalysed by UDP-N-acetylglucosamine 1-carboxyvinyltransferase: LI62_21990.
* UDP-N-acetyl-3-(1-carboxyvinyl)-D-glucosamine => UDP-N-acetylmuramate. UDP-N-acetylmuramate + NAD+ <=> UDP-N-acetyl-3-(1-carboxyvinyl)-D-glucosamine + NADH + H+ (R03191, EC 1.3.1.98). Catalysed by UDP-N-acetylmuramate dehydrogenase: murB (LI62_23770).
* UDP-N-acetylmuramate => UDP-N-acetylmuramoyl-L-alanine. ATP + UDP-N-acetylmuramate + L-Alanine <=> ADP + Orthophosphate + UDP-N-acetylmuramoyl-L-alanine (R03193, EC 6.3.2.8). Catalysed by UDP-N-acetylmuramate--alanine ligase: LI62_04180.
* UDP-N-acetylmuramoyl-L-alanine => UDP-N-acetylmuramoyl-L-alanyl-D-glutamate. ATP + UDP-N-acetylmuramoyl-L-alanine + D-Glutamate <=> ADP + Orthophosphate + UDP-N-acetylmuramoyl-L-alanyl-D-glutamate (R02783, EC 6.3.2.9). Catalysed by UDP-N-acetylmuramoylalanine--D-glutamate ligase: murD (LI62_04165).
* UDP-N-acetylmuramoyl-L-alanyl-gamma-D-glutamyl-L-lysine + D-Alanyl-D-alanine => UDPMurNAc(oyl-L-Ala-D-gamma-Glu-L-Lys-D-Ala-D-Ala). ATP + UDP-N-acetylmuramoyl-L-alanyl-gamma-D-glutamyl-L-lysine + D-Alanyl-D-alanine <=> ADP + Orthophosphate + UDPMurNAc(oyl-L-Ala-D-gamma-Glu-L-Lys-D-Ala-D-Ala) (R04573, EC 6.3.2.10). Catalysed by UDP-N-acetylmuramoyl-tripeptide--D-alanyl-D-alanine ligase: murF (LI62_04155).
* UDPMurNAc(oyl-L-Ala-D-gamma-Glu-L-Lys-D-Ala-D-Ala) + di-trans,poly-cis-Undecaprenyl phosphate => MurAc(oyl-L-Ala-D-gamma-Glu-L-Lys-D-Ala-D-Ala)-diphospho-undecaprenol. UDPMurNAc(oyl-L-Ala-D-gamma-Glu-L-Lys-D-Ala-D-Ala) + di-trans,poly-cis-Undecaprenyl phosphate <=> UMP + MurAc(oyl-L-Ala-D-gamma-Glu-L-Lys-D-Ala-D-Ala)-diphospho-undecaprenol (R05629, EC 2.7.8.13). Catalysed by phospho-N-acetylmuramoyl-pentapeptide-transferase: mraY (LI62_04160).
* MurAc(oyl-L-Ala-D-gamma-Glu-L-Lys-D-Ala-D-Ala)-diphospho-undecaprenol => Undecaprenyl-diphospho-N-acetylmuramoyl-(N-acetylglucosamine)-L-alanyl-gamma-D-glutamyl-L-lysyl-D-alanyl-D-alanine. MurAc(oyl-L-Ala-D-gamma-Glu-L-Lys-D-Ala-D-Ala)-diphospho-undecaprenol + UDP-N-acetyl-alpha-D-glucosamine <=> Undecaprenyl-diphospho-N-acetylmuramoyl-(N-acetylglucosamine)-L-alanyl-gamma-D-glutamyl-L-lysyl-D-alanyl-D-alanine + UDP (R05662, EC 2.4.1.227). Catalysed by UDP-N-acetylglucosamine--N-acetylmuramyl-(pentapeptide) pyrophosphoryl-undecaprenol N-acetylglucosamine transferase: murG (LI62_04175).
* UDP-N-acetylmuramoyl-L-alanyl-D-glutamate => UDP-N-acetylmuramoyl-L-alanyl-gamma-D-glutamyl-meso-2,6-diaminopimelate. ATP + UDP-N-acetylmuramoyl-L-alanyl-D-glutamate + meso-2,6-Diaminoheptanedioate <=> ADP + Orthophosphate + UDP-N-acetylmuramoyl-L-alanyl-gamma-D-glutamyl-meso-2,6-diaminopimelate (R02788, EC 6.3.2.13). Catalysed by UDP-N-acetylmuramoyl-L-alanyl-D-glutamate--2,6-diaminopimelate ligase: murE (LI62_04150).
* UDP-N-acetylmuramoyl-L-alanyl-gamma-D-glutamyl-meso-2,6-diaminopimelate + D-Alanyl-D-alanine => UDP-N-acetylmuramoyl-L-alanyl-D-glutamyl-6-carboxy-L-lysyl-D-alanyl-D-alanine. ATP + UDP-N-acetylmuramoyl-L-alanyl-gamma-D-glutamyl-meso-2,6-diaminopimelate + D-Alanyl-D-alanine <=> ADP + Orthophosphate + UDP-N-acetylmuramoyl-L-alanyl-D-glutamyl-6-carboxy-L-lysyl-D-alanyl-D-alanine (R04617, EC 6.3.2.10). Catalysed by UDP-N-acetylmuramoyl-tripeptide--D-alanyl-D-alanine ligase: murF.
* UDP-N-acetylmuramoyl-L-alanyl-D-glutamyl-6-carboxy-L-lysyl-D-alanyl-D-alanine + di-trans,poly-cis-Undecaprenyl phosphate => Undecaprenyl-diphospho-N-acetylmuramoyl-L-alanyl-D-glutamyl-meso-2,6-diaminopimeloyl-D-alanyl-D-alanine. UDP-N-acetylmuramoyl-L-alanyl-D-glutamyl-6-carboxy-L-lysyl-D-alanyl-D-alanine + di-trans,poly-cis-Undecaprenyl phosphate <=> UMP + Undecaprenyl-diphospho-N-acetylmuramoyl-L-alanyl-D-glutamyl-meso-2,6-diaminopimeloyl-D-alanyl-D-alanine (R05630, EC 2.7.8.13). Catalysed by phospho-N-acetylmuramoyl-pentapeptide-transferase: mraY.
* Undecaprenyl-diphospho-N-acetylmuramoyl-L-alanyl-D-glutamyl-meso-2,6-diaminopimeloyl-D-alanyl-D-alanine => Undecaprenyl-diphospho-N-acetylmuramoyl-(N-acetylglucosamine)-L-alanyl-D-glutamyl-meso-2,6-diaminopimeloyl-D-alanyl-D-alanine. Undecaprenyl-diphospho-N-acetylmuramoyl-L-alanyl-D-glutamyl-meso-2,6-diaminopimeloyl-D-alanyl-D-alanine + UDP-N-acetyl-alpha-D-glucosamine <=> Undecaprenyl-diphospho-N-acetylmuramoyl-(N-acetylglucosamine)-L-alanyl-D-glutamyl-meso-2,6-diaminopimeloyl-D-alanyl-D-alanine + UDP (R05032, EC 2.4.1.227). Catalysed by UDP-N-acetylglucosamine--N-acetylmuramyl-(pentapeptide) pyrophosphoryl-undecaprenol N-acetylglucosamine transferase: murG.
* UDP-N-acetyl-3-(1-carboxyvinyl)-D-glucosamine => UDP-N-acetylmuramate. UDP-N-acetylmuramate + NADP+ <=> UDP-N-acetyl-3-(1-carboxyvinyl)-D-glucosamine + NADPH + H+ (R03192, EC 1.3.1.98). Catalysed by UDP-N-acetylmuramate dehydrogenase: murB.
* D-Alanine <=> D-Alanyl-D-alanine. ATP + 2 D-Alanine <=> ADP + Orthophosphate + D-Alanyl-D-alanine (R01150, EC 6.3.2.4). Catalysed by D-alanine-D-alanine ligase: ddl (LI62_04185), LI62_05080.
* trans,trans-Farnesyl diphosphate => di-trans,poly-cis-Undecaprenyl diphosphate. trans,trans-Farnesyl diphosphate + 8 Isopentenyl diphosphate <=> di-trans,poly-cis-Undecaprenyl diphosphate + 8 Diphosphate (R06447, EC 2.5.1.31). Catalysed by undecaprenyl diphosphate synthase: LI62_04610.
* di-trans,poly-cis-Undecaprenyl diphosphate => di-trans,poly-cis-Undecaprenyl phosphate. di-trans,poly-cis-Undecaprenyl diphosphate + H2O <=> di-trans,poly-cis-Undecaprenyl phosphate + Orthophosphate (R05627, EC 3.6.1.27). Catalysed by undecaprenyl-diphosphatase: LI62_21335; undecaprenyl-diphosphatase: LI62_07820.

## Other genes on the map
* LI62_04145: cell division protein FtsI [K03587; EC 3.4.16.4]
* LI62_14800: peptidoglycan synthase [K03587; EC 3.4.16.4]
* LI62_04170: flippase [K03588; EC 2.4.99.28]
* mtgA (LI62_22080): peptidoglycan transglycosylase [K03814; EC 2.4.99.28]
* mrcB (LI62_04475): bifunctional glycosyl transferase/transpeptidase [K05365; EC 2.4.99.28, 3.4.16.4]
* mrcA (LI62_22930): penicillin-binding protein 1A [K05366; EC 2.4.99.28, 3.4.16.4]
* LI62_17990: penicillin-binding protein 1C [K05367; EC 2.4.99.28]
* LI62_06850: penicillin-binding protein 2 [K05515; EC 3.4.16.4]
* LI62_06845: cell wall shape-determining protein [K05837; EC 2.4.99.28]
* LI62_06835: D-alanyl-D-alanine carboxypeptidase [K07258; EC 3.4.16.4]
* LI62_07810: peptidase M15 [K07258; EC 3.4.16.4]
* LI62_15735: D-alanyl-D-alanine carboxypeptidase [K07258; EC 3.4.16.4]
* LI62_21945: D-alanyl-D-alanine carboxypeptidase [K07259; EC 3.4.16.4, 3.4.21.-]
